One subsystem of 487514.18 (emmamglass/ProbioticsAndWomensHealth), a genome-scale metabolic model of Mycobacterium kyorinense: 81 reactions and 126 genes.
The model file names no subsystems; reactions are grouped by the subsystem or pathway that their identifiers have in BiGG, VMH, KEGG or MetaCyc, so a group may be only a fragment of its pathway.
Gene identifiers with a prefix, such as bof:FQV39_14950, appear to be sequence matches in KEGG and can belong to other species.

reaction | equation | compartment | EC | gene rule | PMID
Adenylate Cyclase, Nucleus | ATP => cAMP + PPi + H+ | cytosol | 4.6.1.1 | bof:FQV39_14950 or mnv:MNVI_05990 or noh:G5V57_28390 or mnv:MNVI_04420 or mnv:MNVI_08200 or rua:D1823_16730 or dfe:Dfer_0962 or msm:MSMEG_3780 or ter:Tery_3412 or mxe:MYXE_27400 or fri:FraEuI1c_6737 or fre:Franean1_6440 or mmae:MMARE11_29650 or moc:BB934_40155 or arp:NIES39_E02730 or rhl:LPU83_pLPU83d0820 or god:GKZ92_00375 or mmic:RN08_1798 or lfs:HFV01_24045 or rlg:Rleg_1960 or emx:FKV68_21460 or lej:ETW24_18910 or ssan:NX02_18145 or mic:Mic7113_2149 or msb:LJ00_18780 or mxe:MYXE_16460 or msa:Mycsm_03915 or mter:4434518_01034 or mxe:MYXE_11250 or mxe:MYXE_04340 or nog:GKE62_09715 or msm:MSMEG_0228 or mli:MULP_04666 or sok:D0B54_19505 or sper:EW093_04335 or aba:Acid345_2395 or sil:SPO3455 | -
Adenosine 3',5'-Phosphate 5'-Nucleotidohydrolase, Nucleus | H2O + cAMP => AMP + H+ | cytosol | 3.1.4.17, 3.1.4.53 | mnv:MNVI_43360 or fsy:FsymDg_3445 or nfa:NFA_6820 | -
Guanylate Cyclase, Nucleus | GTP => cGMP + PPi + H+ | cytosol | 4.6.1.1, 4.6.1.2 | bof:FQV39_14950 or mnv:MNVI_05990 or noh:G5V57_28390 or mnv:MNVI_04420 or mnv:MNVI_08200 or rua:D1823_16730 or dfe:Dfer_0962 or msm:MSMEG_3780 or ter:Tery_3412 or mxe:MYXE_27400 or fri:FraEuI1c_6737 or fre:Franean1_6440 or mmae:MMARE11_29650 or moc:BB934_40155 or arp:NIES39_E02730 or rhl:LPU83_pLPU83d0820 or god:GKZ92_00375 or mmic:RN08_1798 or lfs:HFV01_24045 or rlg:Rleg_1960 or emx:FKV68_21460 or lej:ETW24_18910 or ssan:NX02_18145 or mic:Mic7113_2149 or msb:LJ00_18780 or mxe:MYXE_16460 or msa:Mycsm_03915 or mter:4434518_01034 or mxe:MYXE_11250 or mxe:MYXE_04340 or nog:GKE62_09715 or msm:MSMEG_0228 or mli:MULP_04666 or sok:D0B54_19505 or sper:EW093_04335 or aba:Acid345_2395 or sil:SPO3455 | -
Sulfate Adenylyltransferase | APS + PPi => ATP + Sulfate | cytosol | 2.7.7.4 | rpe:RPE_1761 or mcx:BN42_21165 or mnv:MNVI_04130 or pcay:FRD00_13355 or pmob:HG718_01310 or rpc:RPC_4017 or bra:BRADO1063 or mtea:DK419_27425 or nmv:NITMOv2_0338 | -
Adenylylsulfate Kinase | ATP + APS <=> 3-phosphoadenylylsulfate + ADP + H+ | cytosol | 2.7.1.25 | rpe:RPE_1761 or mcx:BN42_21165 or pcay:FRD00_13355 or pmob:HG718_01310 or rpc:RPC_4017 or bra:BRADO1063 or nmv:NITMOv2_0338 | -
2'-Deoxyguanosine 5'-diphosphate:oxidized-thioredoxin | GDP + trdrd <=> dGDP + H2O + trdox | cytosol | 1.17.4.1 | pzi:CWO85_01355 or mkr:MKOR_38700 or mxe:MYXE_46320 or mnv:MNVI_30630 or oat:OAN307_c37770 or mxe:MYXE_34590 | -
dATP:pyruvate O2-phosphotransferase | Phosphoenolpyruvate + H+ + dGDP <=> dGTP + Pyruvate | cytosol | 2.7.1.40 | mxe:MYXE_27470 or mlp:MLM_2537 | -
GTP:pyruvate 2-O-phosphotransferase | GDP + Phosphoenolpyruvate + H+ <=> Pyruvate + GTP | cytosol | 2.7.1.40 | mxe:MYXE_27470 or mlp:MLM_2537 | -
dATP:pyruvate 2-O-phosphotransferase | Phosphoenolpyruvate + H+ + dADP <=> dATP + Pyruvate | cytosol | 2.7.1.40 | mxe:MYXE_27470 or mlp:MLM_2537 | -
Dadp Phosphotransferase | ATP + dADP <=> ADP + dATP | cytosol | 2.7.4.6 | mkn:MKAN_05350 | -
2'-Deoxyguanosine 5'-triphosphate diphosphohydrolase | H2O + dGTP => dGMP + PPi + 2 H+ | cytosol | 3.6.1.-, 3.6.1.19 | mxe:MYXE_13260 or mnv:MNVI_03230 or gct:GC56T3_0826 | -
2'-Deoxyguanosine 5'-monophosphate phosphohydrolase | H2O + dGMP => Phosphate + Deoxyguanosine | cytosol | 3.1.3.5 | bana:BARAN1_0251 | -
dGTP triphosphohydrolase | H2O + dGTP <=> Triphosphate + Deoxyguanosine + H+ | cytosol | 3.1.5.1 | mnv:MNVI_00490 | -
Dgmp Phosphotransferase | ATP + H+ + dGMP <=> ADP + dGDP | cytosol | 2.7.4.12, 2.7.4.8 | mnv:MNVI_36940 or pvn:A7sIIA15_03470 | -
Dgdp Phosphotransferase | ATP + dGDP <=> ADP + dGTP | cytosol | 2.7.4.6 | mkn:MKAN_05350 | -
2'-Deoxyadenosine 5'-diphosphate:oxidized-thioredoxin | ADP + trdrd <=> dADP + H2O + trdox | cytosol | 1.17.4.1 | pzi:CWO85_01355 or mkr:MKOR_38700 or mxe:MYXE_46320 or mnv:MNVI_30630 or oat:OAN307_c37770 or mxe:MYXE_34590 | -
Atp:Damp Phosphotransferase | dAMP + ATP + H+ <=> ADP + dADP | cytosol | 2.7.4.11, 2.7.4.3 | mnv:MNVI_25850 | -
Phosphoribosylaminoimidazole-Succinocarboxamide Synthetase | L-Aspartate + 5'-Phosphoribosyl-4-carboxy-5-aminoimidazole + ATP => SAICAR + ADP + Phosphate + 2 H+ | cytosol | 6.3.2.6 | pra:PALO_01055 or mnv:MNVI_11060 | -
6-N-(1,2-Dicarboxyethyl)Amp Amp-Lyase | SAICAR <=> AICAR + Fumarate | cytosol | 4.3.2.2 | splu:LK06_002835 or mshg:MSG_04419 | -
6-N-(1,2-dicarboxyethyl)AMP AMP-lyase | Adenylosuccinate <=> AMP + Fumarate | cytosol | 4.3.2.2 | splu:LK06_002835 or mshg:MSG_04419 | -
10-Formyltetrahydrofolate:5'-phosphoribosyl-5-amino-4- | 10-Formyltetrahydrofolate + AICAR <=> FAICAR + Tetrahydrofolate | cytosol | 2.1.2.3 | mnv:MNVI_07870 | -
Phosphoribosylglycinamide Formyltransferase | 10-Formyltetrahydrofolate + GAR <=> H+ + Tetrahydrofolate + N-Formyl-GAR | cytosol | 2.1.2.2 | mxe:MYXE_44350 or msa:Mycsm_05279 | -
Phosphoribosylformylglycinamidine Synthase | H2O + ATP + L-Glutamine + N-Formyl-GAR => 5'-Phosphoribosylformylglycinamidine + ADP + Phosphate + L-Glutamate + H+ | cytosol | 6.3.5.3 | opr:Ocepr_0685 or taci:TDSAC_1210 | -
Phosphoribosylformylglycinamidine Cyclo-Ligase | ATP + 5'-Phosphoribosylformylglycinamidine <=> ADP + Phosphate + H+ + AIR | cytosol | 6.3.3.1 | mxe:MYXE_07370 | -
5-Amino-1-(5-Phospho-D-Ribosyl)Imidazole:Carbon-Dioxide Ligase (Adp-Forming) | AIR + ATP + H2CO3 => 5-phosphoribosyl-5-carboxyaminoimidazole + ADP + Phosphate + 2 H+ | cytosol | 6.3.4.18 | mxe:MYXE_37300 | -
IMP 1,2-hydrolase (decyclizing) | FAICAR => H2O + IMP | cytosol | 2.1.2.3, 3.5.4.10 | mnv:MNVI_07870 | -
IMP dehydrogenase | IMP + H2O + NAD <=> XMP + NADH + H+ | cytosol | 1.1.1.205 | mnv:MNVI_40860 or cau:Caur_0616 or csa:Csal_0730 or msa:Mycsm_01127 or mfv:Mfer_0194 or mnv:MNVI_26760 | -
Gmp Synthetase | ATP + NH3 + XMP => GMP + PPi + AMP + 3 H+ | cytosol | 6.3.4.1, 6.3.5.2 | mavi:RC58_01360 | -
5'-AMP nucleotidase | H2O + GMP <=> Phosphate + Guanosine | cytosol | 3.1.3.5 | bana:BARAN1_0251 | -
Guanosine ribohydrolase | Guanosine + H2O <=> Guanine + beta-D-Ribofuranose | cytosol | 3.2.2.1 | mnv:MNVI_26860 | -
Diphosphate 5-Phospho-Alpha-D-Ribosyltransferase | PRPP + Guanine => PPi + H+ + GMP | cytosol | 2.4.2.22, 2.4.2.7, 2.4.2.8 | mnv:MNVI_13040 or mmm:W7S_16530 or syf:Synpcc7942_2454 | -
Guanylate Kinase | ATP + H+ + GMP <=> ADP + GDP | cytosol | 2.7.4.8 | mnv:MNVI_36940 or pvn:A7sIIA15_03470 | -
Deoxyguanosine:orthophosphate ribosyltransferase | Guanine + deoxyribose-1-phosphate => Deoxyguanosine + Phosphate | cytosol | 2.4.2.1, 2.4.2.4 | mxe:MYXE_37780 | -
Purine Nucleoside Phosphorylase | Guanine + Ribose 1-phosphate => Phosphate + Guanosine | cytosol | 2.4.2.1, 2.4.2.15 | mxe:MYXE_37780 | -
Guanine Deaminase | H2O + H+ + Guanine => NH3 + XAN | cytosol | 3.5.4.3 | mft:XA26_06970 | -
RXN0-363 | Xanthosine + H2O <=> D-Ribose + XAN | cytosol | 3.2.2.1, 3.2.2.8 | mnv:MNVI_26860 | -
Xmp:Pyrophosphate Phosphoribosyltransferase | PRPP + XAN => PPi + H+ + XMP | cytosol | 2.4.2.22, 2.4.2.8 | mnv:MNVI_13040 | -
GMP synthase | H2O + ATP + L-Glutamine + XMP => PPi + AMP + L-Glutamate + 3 H+ + GMP | cytosol | 6.3.5.2 | mavi:RC58_01360 | -
Xanthosine 5'-Phosphate Phosphohydrolase | H2O + XMP => Phosphate + Xanthosine | cytosol | 3.1.3.5 | bana:BARAN1_0251 | -
Xanthosine:Orthophosphate Ribosyltransferase | XAN + Ribose 1-phosphate => Phosphate + Xanthosine | cytosol | 2.4.2.-, 2.4.2.1 | mxe:MYXE_37780 | -
Inosinase | Inosine + H2O <=> HYXN + beta-D-Ribofuranose | cytosol | 3.2.2.1, 3.2.2.2 | mnv:MNVI_26860 | -
Adenine aminohydrolase | H2O + H+ + Adenine <=> NH3 + HYXN | cytosol | 3.5.4.2 | gtn:GTNG_1889 | -
Hypoxanthine Phosphoribosyltransferase | PRPP + HYXN => PPi + H+ + IMP | cytosol | 2.4.2.8 | mnv:MNVI_13040 | -
ADENYLOSUCCINATE-SYNTHASE-RXN | GTP + L-Aspartate + IMP => Phosphate + GDP + 2 H+ + Adenylosuccinate | cytosol | 6.3.4.4 | mmal:CKJ54_22290 | -
5'-AMP nucleotidase | H2O + IMP <=> Phosphate + Inosine | cytosol | 3.1.3.5, 3.1.3.99 | bana:BARAN1_0251 | -
Adenosine Deaminase | H2O + H+ + Adenosine <=> NH3 + Inosine | cytosol | 3.5.4.4 | mxe:MYXE_37850 | -
Inosine:Phosphate Alpha-D-Ribosyltransferase | HYXN + Ribose 1-phosphate => Phosphate + Inosine | cytosol | 2.4.2.1, 2.4.2.15 | mxe:MYXE_37780 | -
Deoxyinosine:orthophosphate ribosyltransferase | HYXN + deoxyribose-1-phosphate => Phosphate + Deoxyinosine | cytosol | 2.4.2.1, 2.4.2.4 | mxe:MYXE_37780 | -
Deoxyadenosine Aminohydrolase | Deoxyadenosine + H2O + H+ <=> Deoxyinosine + NH3 | cytosol | 3.5.4.4 | mxe:MYXE_37850 | -
N-Ribosyladenine Ribohydrolase | Adenosine + H2O <=> Adenine + beta-D-Ribofuranose | cytosol | 3.2.2.1, 3.2.2.7 | mnv:MNVI_26860 | -
ADENPRIBOSYLTRAN-RXN | PRPP + Adenine => PPi + AMP + H+ | cytosol | 2.4.2.7, 2.4.2.8 | mnv:MNVI_13040 or mmm:W7S_16530 or syf:Synpcc7942_2454 | -
Purine Nucleoside Phosphorylase | Phosphate + Adenosine <=> Adenine + Ribose 1-phosphate | cytosol | 2.4.2.1 | mxe:MYXE_37780 | -
Deoxyadenosine:orthophosphate ribosyltransferase | Adenine + deoxyribose-1-phosphate => Phosphate + Deoxyadenosine | cytosol | 2.4.2.1 | mxe:MYXE_37780 | -
5-carboxyamino-1-(5-phospho-D-ribosyl)imidazole carboxymutase | 5'-Phosphoribosyl-4-carboxy-5-aminoimidazole => 5-phosphoribosyl-5-carboxyaminoimidazole + H+ | cytosol | 5.4.99.18 | mfj:MFLOJ_22250 | -
Glutamine Ribosylpyrophosphate 5-Phosphate Amidotransferase | H2O + L-Glutamine + PRPP => 5-Phosphoribosylamine + PPi + L-Glutamate + H+ | cytosol | 2.4.2.14 | mcx:BN42_20569 | -
Phosphoribosylglycinamide Synthetase | ATP + Glycine + 5-Phosphoribosylamine => GAR + ADP + Phosphate + H+ | cytosol | 6.3.4.13 | mnv:MNVI_11200 or mtw:CQW49_04980 | -
APS:ATP adenylyltransferase | ATP + APS => Sulfate + H+ + AppppA | cytosol | 2.7.7.53 | mmal:CKJ54_13250 or apb:SAR116_1362 or mxe:MYXE_30090 or mia:OCU_51150 or dma:DMR_24830 or plap:EAO79_07060 | -
P1,P4-Bis(5'-Adenosyl)-Tetraphosphate Adenylohydrolase | AppppA + H2O <=> ATP + AMP + H+ | cytosol | 3.6.1.17, 3.6.1.61 | tco:Theco_2395 or lmu:LBLM1_00765 or ruk:A4V00_00475 | -
ADP:ATP adenylyltransferase | ATP + ADP => Phosphate + H+ + AppppA | cytosol | 2.7.7.53 | mmal:CKJ54_13250 or apb:SAR116_1362 or mxe:MYXE_30090 or mia:OCU_51150 or dma:DMR_24830 or plap:EAO79_07060 | -
3.6.4.9-RXN | H2O + ATP => ADP + Phosphate + H+ | cytosol | 3.6.1.15, 3.6.1.3, 3.6.1.5 | mkr:MKOR_24610 or pdx:Psed_4360 or pfib:PI93_011165 or csd:Clst_0911 or gps:C427_1952 or mana:MAMMFC1_02834 or aaxa:NCTC10138_00241 or pdx:Psed_1288 | -
Urate,Nadh:Oxygen Oxidoreductase (5-Hydroxyisourate Forming) | Urate + NADH + O2 + H+ => 5-Hydroxyisourate + H2O + NAD | cytosol | 1.14.13.113 | kgy:EHF36_08190 or cfus:CYFUS_007428 or gmr:GmarT_00540 or mnv:MNVI_26090 | -
P1,P4-Bis(5'-nucleosyl)-tetraphosphate nucleotidohydrolase | XppppX + H2O => XTP + H+ + XMP | cytosol | 3.6.1.17 | lmu:LBLM1_00765 or ruk:A4V00_00475 | -
XTP pyrophosphohydrolase | XTP + H2O => PPi + 2 H+ + XMP | cytosol | 3.6.1.-, 3.6.1.19, 3.6.1.66 | mxe:MYXE_13260 or mnv:MNVI_03230 or gct:GC56T3_0826 | -
Bis(5'-Nucleosyl)-Tetraphosphatase (Asymmetrical) | GppppG + H2O => GTP + H+ + GMP | cytosol | 3.6.1.17 | lmu:LBLM1_00765 or ruk:A4V00_00475 | -
GTP diphosphohydrolase (diphosphate-forming) | H2O + GTP => PPi + 2 H+ + GMP | cytosol | 3.6.1.19, 3.6.1.8 | mxe:MYXE_13260 or mnv:MNVI_03230 or gct:GC56T3_0826 | -
ATP:IDP phosphotransferase | IDP + ATP <=> ADP + ITP | cytosol | 2.7.4.6 | mkn:MKAN_05350 | -
Inosine 5'-triphosphate pyrophosphohydrolase | ITP + H2O => PPi + 2 H+ + IMP | cytosol | 3.6.1.-, 3.6.1.19, 3.6.1.8 | mxe:MYXE_13260 or mnv:MNVI_03230 or gct:GC56T3_0826 | -
ATP:ADP phosphatransferase | => | several | - | mkn:MKAN_05350 | - Closed in the default model.
Gdp Phosphotransferase | ATP + GDP <=> ADP + GTP | cytosol | 2.7.4.6 | mkn:MKAN_05350 | -
Atp:Didp Phosphotransferase | dIDP + ATP <=> dITP + ADP | cytosol | 2.7.4.6 | mkn:MKAN_05350 | -
2'-Deoxyinosine-5'-triphosphate pyrophosphohydrolase | dITP + H2O => dIMP + PPi + 2 H+ | cytosol | 3.6.1.-, 3.6.1.19 | mxe:MYXE_13260 or mnv:MNVI_03230 or gct:GC56T3_0826 | -
Adenylokinase | ATP + AMP + H+ <=> 2 ADP | cytosol | 2.7.4.3 | mnv:MNVI_25850 | -
Gtp Diphosphokinase | ATP + GTP <=> AMP + 2 H+ + Guanosine 5'-triphosphate,3'-diphosphate | cytosol | 2.7.6.5 | mxe:MYXE_29820 | -
Guanosine-5'-Triphosphate,3'-Diphosphate Pyrophosphatase | Guanosine 5'-triphosphate,3'-diphosphate + H2O => Guanosine 3',5'-bis(diphosphate) + Phosphate + H+ | cytosol | 3.6.1.11, 3.6.1.40 | mnv:MNVI_06810 or crd:CRES_1615 or mxe:MYXE_42240 | -
Guanosine-3',5'-bis(diphosphate) 3'-pyrophosphohydrolase | H2O + Guanosine 3',5'-bis(diphosphate) => PPi + GDP | cytosol | 3.1.7.2 | mxe:MYXE_29820 | -
5'-Nucleotidase | H2O + AMP => Phosphate + Adenosine | cytosol | 3.1.3.5 | bana:BARAN1_0251 | -
ADENOSINE-KINASE-RXN | ATP + Adenosine => ADP + AMP + H+ | cytosol | 2.7.1.20, 2.7.1.74 | mnv:MNVI_44340 | -
2'-Deoxyadenosine 5'-monophosphate phosphohydrolase | H2O + dAMP => Phosphate + Deoxyadenosine | cytosol | 3.1.3.5 | bana:BARAN1_0251 | -
1-(5'-Phosphoribosyl)-5-Amino-4-Imidazolecarboxamide:Pyrophosphate Phosphoribosyltransferase | 5-Amino-4-imidazolecarboxyamide + PRPP => AICAR + PPi + H+ | cytosol | 2.4.2.7 | mmm:W7S_16530 or syf:Synpcc7942_2454 | -
Adp-Ribose Pyrophosphatase | ADPribose + H2O => AMP + 2 H+ + ribose-5-phosphate | cytosol | 3.6.1.-, 3.6.1.13, 3.6.1.21 | cmiu:B1H56_07830 or naj:B1756_02635 | -
Ureidoglycine Aminohydrolase | Ureidoglycine + H2O => Ureidoglycolate + NH3 | cytosol | 3.5.3.-, 3.5.3.26 | mchi:AN480_10060 | -

Subsystem: Purine metabolism